One subsystem of Generic genome-scale metabolic model of Homo sapiens (QuantitativeBiology/ai-hackathon-humangem), a genome-scale metabolic model of Homo sapiens: 12 reactions and 16 genes.

- AKG + H+ + NADH => NAD+ + (R)-2-hydroxyglutarate in the cytosol. phosphoglycerate dehydrogenase ((R)-2-hydroxyglutarate) (EC 1.1.1.399), encoded by PHGDH. PMID 25406093.
- acetoacetate + ATP + CoA => acetoacetyl-CoA + AMP + PPi in the cytosol. Acetoacetate:CoA ligase (AMP-forming) (EC 6.2.1.16), encoded by AACS. PMID 4073493.
- acetoacetyl-CoA + CoA <=> 2 acetyl-CoA in the cytosol. acetyl-CoA:acetyl-CoA C-acetyltransferase (EC 2.3.1.9), encoded by ACAT2. PMID 10064897, 10806397, 1121274, 11330060, 15733928, 1679347, 16927236, 17236799, 1735445, 1979337, 3194209, 6131897, 6378901, 7911016, 8241273.
- butyryl-CoA + FAD => crotonyl-CoA + FADH2 in the mitochondria. butanoyl-CoA:electron-transfer flavoprotein 2,3-oxidoreductase (EC 1.3.8.7), encoded by ACADS or ACADSB. PMID 13295225, 3597357.
- (R)-3-hydroxybutanoyl-CoA <=> crotonyl-CoA + H2O in the mitochondria. (3R)-3-hydroxybutanoyl-CoA hydro-lyase (EC 4.2.1.55), encoded by ECHDC2.
- (R)-3-hydroxybutanoate + NAD+ <=> acetoacetate + H+ + NADH in the mitochondria. (R)-3-Hydroxybutanoate:NAD+ oxidoreductase (EC 1.1.1.30), encoded by BDH1 or BDH2. PMID 1639787, 3355176, 3705199, 475768, 719045, 7686368, 8608144, 8679568.
- acetoacetyl-CoA + acetyl-CoA + H2O => CoA + H+ + HMG-CoA in the peroxisome. hydroxymethylglutaryl-CoA synthase (acetoacetyl-CoA) (EC 2.3.3.10), no gene assigned. PMID 11087424, 11108725, 1358203, 7893153.
- 2-hydroxybutyrate + NAD+ <=> 2-oxobutyrate + H+ + NADH in the cytosol. 2-hydroxybutyrate:NAD+ oxidoreductase (EC 1.1.1.27), encoded by LDHA or LDHB or LDHC or LDHAL6A. PMID 26014429, 26059096.
- FAD + (R)-2-hydroxyglutarate => AKG + FADH2 in the mitochondria. (R)-2-hydroxyglutarate:FAD oxidoreductase (D2HGDH) (EC 1.1.99.39), encoded by D2HGDH. PMID 15070399, 16037974, 31349060, 33431826.
- AKG + H+ + NADH => NAD+ + (S)-2-hydroxyglutarate in the mitochondria. 2-oxoglutarate reductase ((S)-2-hydroxyglutarate-forming), mitochondrial, encoded by MDH2. PMID 17603759, 26212716, 27510037, 28263965, 42162436.
- ubiquinone + (S)-2-hydroxyglutarate => AKG + ubiquinol in the mitochondria. (S)-2-hydroxyglutarate:ubiquinone oxidoreductase (EC 1.1.99.2), encoded by L2HGDH. PMID 15548604, 16005139, 17603759, 42203459, 42162436. Electron acceptor written as ubiquinone (shown in vitro for Drosophila L2HGDH, PMID:42203459); in human cells L2HGDH also works with a fully reduced CoQ pool (PMID:42162436), so the physiological acceptor may be another or several.
- AKG + H+ + NADH => NAD+ + (S)-2-hydroxyglutarate in the cytosol. 2-oxoglutarate reductase ((S)-2-hydroxyglutarate-forming), cytosolic, encoded by LDHA or MDH1. PMID 26212717, 28263965, 27510037, 34012073, 17603759.

Subsystem: Butanoate metabolism